Sphingolipid metabolism in an organism or community that the file does not name
Subsystem of Genome-scale model of Yarrowia lipolytica (edkerk/YarrowiaLipolytica-GEM), a genome-scale metabolic model of an organism or community that the file does not name. It holds 87 reactions.

1. IPS phospholipase C (596)
   H2O + mannosylinositol phosphorylceramide A (C24) -> ceramide-1-(C24) + mannose-1D-myo-inositol 1-phosphate  (endoplasmic reticulum)

2. ceramide-1 hydroxylase (24C) (259)
   H+ + NADPH + ceramide-1-(C24) + oxygen -> NADP(+) + ceramide-2-(C24) + H2O  (endoplasmic reticulum)

3. ceramide-3 synthase (24C) (267)
   H+ + NADPH + oxygen + ceramide-2-(C24) -> NADP(+) + H2O + ceramide-3-(C24)  (endoplasmic reticulum)

4. ceramide-4 synthase (24C) (269)
   H+ + NADPH + oxygen + ceramide-3-(C24) -> NADP(+) + H2O + ceramide-4-(C24)  (endoplasmic reticulum)

5. dihydroceramidase (342)
   ceramide-2-(C24) -> phytosphingosine + lignoceric acid  (endoplasmic reticulum)

6. ceramide-2 synthase (24C) (265)
   tetracosanoyl-CoA + phytosphingosine -> H+ + coenzyme A + ceramide-2-(C24)  (endoplasmic reticulum)

7. ceramide-2 synthase (26C) (266), EC 2.3.1.24
   hexacosanoyl-CoA + phytosphingosine -> H+ + coenzyme A + ceramide-2-(C26)  (endoplasmic reticulum)

8. ceramide-3 synthase (26C) (268)
   H+ + NADPH + oxygen + ceramide-2-(C26) -> NADP(+) + H2O + ceramide-3-(C26)  (endoplasmic reticulum)

9. ceramide-4 synthase (26C) (270)
   H+ + NADPH + oxygen + ceramide-3-(C26) -> NADP(+) + H2O + ceramide-4-(C26)  (endoplasmic reticulum)

10. dihydroceramidase (343)
   ceramide-2-(C26) -> phytosphingosine + cerotic acid  (endoplasmic reticulum)

11. phytoceramidase (919)
   phytosphingosine + lignoceric acid -> ceramide-2-(C24)  (endoplasmic reticulum)

12. phytoceramidase (920), EC 3.5.1.23
   phytosphingosine + cerotic acid -> ceramide-2-(C26)  (endoplasmic reticulum)

13. sphingolipid long chain base kinase (phytosphingosine) (1006), EC 2.7.1.91
   phytosphingosine + ATP -> H+ + phytosphingosine 1-phosphate + ADP  (endoplasmic reticulum)

14. Phytosphingosine phosphate lyase (921)
   phytosphingosine 1-phosphate -> 2-hydroxyhexadecanal + O-phosphoethanolamine  (endoplasmic reticulum)

15. sphingoid base-phosphate phosphatase (phytosphingosine 1-phosphate) (1004), EC 3.1.3.4
   H2O + phytosphingosine 1-phosphate -> phytosphingosine + phosphate  (endoplasmic reticulum)

16. dihydroceramidase (341)
   sphinganine + cerotic acid <-> ceramide-1-(C26)  (endoplasmic reticulum)

17. ceramide-1 hydroxylase (26C) (261)
   H+ + NADPH + oxygen + ceramide-1-(C26) -> NADP(+) + H2O + ceramide-2-(C26)  (endoplasmic reticulum)

18. ceramide-1 hydroxylase (26C) (262)
   H+ + NADPH + oxygen + ceramide-1-(C26) -> NADP(+) + H2O + ceramide-2'-(C26)  (endoplasmic reticulum)

19. dihydroceramidase (340)
   sphinganine + lignoceric acid <-> ceramide-1-(C24)  (endoplasmic reticulum)

20. ceramide-1 hydroxylase (24C) (260)
   H+ + NADPH + ceramide-1-(C24) + oxygen -> NADP(+) + H2O + ceramide-2'-(C24)  (endoplasmic reticulum)

21. IPS phospholipase C (597)
   H2O + mannosylinositol phosphorylceramide A (C26) -> ceramide-1-(C26) + mannose-1D-myo-inositol 1-phosphate  (endoplasmic reticulum)

22. IPS phospholipase C (598)
   H2O + mannosylinositol phosphorylceramide B' (C24) -> ceramide-2'-(C24) + mannose-1D-myo-inositol 1-phosphate  (endoplasmic reticulum)

23. IPS phospholipase C (599)
   H2O + mannosylinositol phosphorylceramide B' (C26) -> ceramide-2'-(C26) + mannose-1D-myo-inositol 1-phosphate  (endoplasmic reticulum)

24. IPS phospholipase C (600)
   H2O + mannosylinositol phosphorylceramide B (C24) -> ceramide-2-(C24) + mannose-1D-myo-inositol 1-phosphate  (endoplasmic reticulum)

25. IPS phospholipase C (601)
   H2O + mannosylinositol phosphorylceramide B (C26) -> ceramide-2-(C26) + mannose-1D-myo-inositol 1-phosphate  (endoplasmic reticulum)

26. IPS phospholipase C (602)
   H2O + mannosylinositol phosphorylceramide C (C24) -> ceramide-3-(C24) + mannose-1D-myo-inositol 1-phosphate  (endoplasmic reticulum)

27. IPS phospholipase C (603)
   H2O + mannosylinositol phosphorylceramide C (C26) -> ceramide-3-(C26) + mannose-1D-myo-inositol 1-phosphate  (endoplasmic reticulum)

28. IPS phospholipase C (604)
   H2O + mannosylinositol phosphorylceramide D (C24) -> ceramide-4-(C24) + mannose-1D-myo-inositol 1-phosphate  (endoplasmic reticulum)

29. IPS phospholipase C (605)
   H2O + mannosylinositol phosphorylceramide D (C26) -> ceramide-4-(C26) + mannose-1D-myo-inositol 1-phosphate  (endoplasmic reticulum)

30. IPS phospholipase C (606)
   H2O + inositol phosphomannosylinositol phosphoceramide A (C24) -> ceramide-1-(C24) + mannose-(1D-myo-inositol 1-phosphate)2  (endoplasmic reticulum)

31. IPS phospholipase C (607)
   H2O + inositol phosphomannosylinositol phosphoceramide A (C26) -> ceramide-1-(C26) + mannose-(1D-myo-inositol 1-phosphate)2  (endoplasmic reticulum)

32. IPS phospholipase C (608)
   H2O + inositol phosphomannosylinositol phosphoceramide B' (C24) -> ceramide-2'-(C24) + mannose-(1D-myo-inositol 1-phosphate)2  (endoplasmic reticulum)

33. IPS phospholipase C (609)
   H2O + inositol phosphomannosylinositol phosphoceramide B' (C26) -> ceramide-2'-(C26) + mannose-(1D-myo-inositol 1-phosphate)2  (endoplasmic reticulum)

34. IPS phospholipase C (610)
   H2O + inositol phosphomannosylinositol phosphoceramide B (C24) -> ceramide-2-(C24) + mannose-(1D-myo-inositol 1-phosphate)2  (endoplasmic reticulum)

35. IPS phospholipase C (611)
   H2O + inositol phosphomannosylinositol phosphoceramide B (C26) -> ceramide-2-(C26) + mannose-(1D-myo-inositol 1-phosphate)2  (endoplasmic reticulum)

36. IPS phospholipase C (612)
   H2O + inositol phosphomannosylinositol phosphoceramide C (C24) -> ceramide-3-(C24) + mannose-(1D-myo-inositol 1-phosphate)2  (endoplasmic reticulum)

37. IPS phospholipase C (613)
   H2O + inositol phosphomannosylinositol phosphoceramide C (C26) -> ceramide-3-(C26) + mannose-(1D-myo-inositol 1-phosphate)2  (endoplasmic reticulum)

38. IPS phospholipase C (614)
   H2O + inositol phosphomannosylinositol phosphoceramide D (C24) -> ceramide-4-(C24) + mannose-(1D-myo-inositol 1-phosphate)2  (endoplasmic reticulum)

39. IPS phospholipase C (615)
   H2O + inositol phosphomannosylinositol phosphoceramide D (C26) -> ceramide-4-(C26) + mannose-(1D-myo-inositol 1-phosphate)2  (endoplasmic reticulum)

40. IPS phospholipase C (616)
   H2O + inositol-P-ceramide A (C24) -> 1D-myo-inositol 3-phosphate + ceramide-1-(C24)  (mitochondrion)

41. IPS phospholipase C (617)
   H2O + inositol-P-ceramide A (C26) -> 1D-myo-inositol 3-phosphate + ceramide-1-(C26)  (mitochondrion)

42. IPS phospholipase C (618)
   H2O + inositol-P-ceramide B' (C24) -> 1D-myo-inositol 3-phosphate + ceramide-2'-(C24)  (mitochondrion)

43. IPS phospholipase C (619)
   H2O + inositol-P-ceramide B' (C26) -> 1D-myo-inositol 3-phosphate + ceramide-2'-(C26)  (mitochondrion)

44. IPS phospholipase C (620)
   H2O + inositol-P-ceramide B (C24) -> 1D-myo-inositol 3-phosphate + ceramide-2-(C24)  (mitochondrion)

45. IPS phospholipase C (621)
   H2O + inositol-P-ceramide B (C26) -> 1D-myo-inositol 3-phosphate + ceramide-2-(C26)  (mitochondrion)

46. IPS phospholipase C (622)
   H2O + inositol-P-ceramide C (C24) -> 1D-myo-inositol 3-phosphate + ceramide-3-(C24)  (mitochondrion)

47. IPS phospholipase C (623)
   H2O + inositol-P-ceramide C (C26) -> 1D-myo-inositol 3-phosphate + ceramide-3-(C26)  (mitochondrion)

48. IPS phospholipase C (624)
   H2O + inositol-P-ceramide D (C24) -> 1D-myo-inositol 3-phosphate + ceramide-4-(C24)  (mitochondrion)

49. IPS phospholipase C (625)
   H2O + inositol-P-ceramide D (C26) -> 1D-myo-inositol 3-phosphate + ceramide-4-(C26)  (mitochondrion)

50. IPS phospholipase C (626)
   H2O + mannosylinositol phosphorylceramide A (C24) -> ceramide-1-(C24) + mannose-1D-myo-inositol 1-phosphate  (mitochondrion)

51. IPS phospholipase C (627)
   H2O + mannosylinositol phosphorylceramide A (C26) -> ceramide-1-(C26) + mannose-1D-myo-inositol 1-phosphate  (mitochondrion)

52. IPS phospholipase C (628)
   H2O + mannosylinositol phosphorylceramide B' (C24) -> ceramide-2'-(C24) + mannose-1D-myo-inositol 1-phosphate  (mitochondrion)

53. IPS phospholipase C (629)
   H2O + mannosylinositol phosphorylceramide B' (C26) -> ceramide-2'-(C26) + mannose-1D-myo-inositol 1-phosphate  (mitochondrion)

54. IPS phospholipase C (630)
   H2O + mannosylinositol phosphorylceramide B (C24) -> ceramide-2-(C24) + mannose-1D-myo-inositol 1-phosphate  (mitochondrion)

55. IPS phospholipase C (631)
   H2O + mannosylinositol phosphorylceramide B (C26) -> ceramide-2-(C26) + mannose-1D-myo-inositol 1-phosphate  (mitochondrion)

56. IPS phospholipase C (632)
   H2O + mannosylinositol phosphorylceramide C (C24) -> ceramide-3-(C24) + mannose-1D-myo-inositol 1-phosphate  (mitochondrion)

57. IPS phospholipase C (633)
   H2O + mannosylinositol phosphorylceramide C (C26) -> ceramide-3-(C26) + mannose-1D-myo-inositol 1-phosphate  (mitochondrion)

58. IPS phospholipase C (634)
   H2O + mannosylinositol phosphorylceramide D (C24) -> ceramide-4-(C24) + mannose-1D-myo-inositol 1-phosphate  (mitochondrion)

59. IPS phospholipase C (635)
   H2O + mannosylinositol phosphorylceramide D (C26) -> ceramide-4-(C26) + mannose-1D-myo-inositol 1-phosphate  (mitochondrion)

60. IPS phospholipase C (636)
   H2O + inositol phosphomannosylinositol phosphoceramide A (C24) -> ceramide-1-(C24) + mannose-(1D-myo-inositol 1-phosphate)2  (mitochondrion)

61. IPS phospholipase C (637)
   H2O + inositol phosphomannosylinositol phosphoceramide A (C26) -> ceramide-1-(C26) + mannose-(1D-myo-inositol 1-phosphate)2  (mitochondrion)

62. IPS phospholipase C (638)
   H2O + inositol phosphomannosylinositol phosphoceramide B' (C24) -> ceramide-2'-(C24) + mannose-(1D-myo-inositol 1-phosphate)2  (mitochondrion)

63. IPS phospholipase C (639)
   H2O + inositol phosphomannosylinositol phosphoceramide B' (C26) -> ceramide-2'-(C26) + mannose-(1D-myo-inositol 1-phosphate)2  (mitochondrion)

64. IPS phospholipase C (640)
   H2O + inositol phosphomannosylinositol phosphoceramide B (C24) -> ceramide-2-(C24) + mannose-(1D-myo-inositol 1-phosphate)2  (mitochondrion)

65. IPS phospholipase C (641)
   H2O + inositol phosphomannosylinositol phosphoceramide B (C26) -> ceramide-2-(C26) + mannose-(1D-myo-inositol 1-phosphate)2  (mitochondrion)

66. IPS phospholipase C (642)
   H2O + inositol phosphomannosylinositol phosphoceramide C (C24) -> ceramide-3-(C24) + mannose-(1D-myo-inositol 1-phosphate)2  (mitochondrion)

67. IPS phospholipase C (643)
   H2O + inositol phosphomannosylinositol phosphoceramide C (C26) -> ceramide-3-(C26) + mannose-(1D-myo-inositol 1-phosphate)2  (mitochondrion)

68. IPS phospholipase C (644)
   H2O + inositol phosphomannosylinositol phosphoceramide D (C24) -> ceramide-4-(C24) + mannose-(1D-myo-inositol 1-phosphate)2  (mitochondrion)

69. IPS phospholipase C (645)
   H2O + inositol phosphomannosylinositol phosphoceramide D (C26) -> ceramide-4-(C26) + mannose-(1D-myo-inositol 1-phosphate)2  (mitochondrion)

70. IPS phospholipase C (646)
   H2O + inositol-P-ceramide A (C24) -> ceramide-1-(C24) + 1D-myo-inositol 1-phosphate  (endoplasmic reticulum)

71. IPS phospholipase C (647)
   H2O + inositol-P-ceramide A (C26) -> ceramide-1-(C26) + 1D-myo-inositol 1-phosphate  (endoplasmic reticulum)

72. IPS phospholipase C (648)
   H2O + inositol-P-ceramide B' (C24) -> ceramide-2'-(C24) + 1D-myo-inositol 1-phosphate  (endoplasmic reticulum)

73. IPS phospholipase C (649)
   H2O + inositol-P-ceramide B' (C26) -> ceramide-2'-(C26) + 1D-myo-inositol 1-phosphate  (endoplasmic reticulum)

74. IPS phospholipase C (650)
   H2O + inositol-P-ceramide B (C24) -> ceramide-2-(C24) + 1D-myo-inositol 1-phosphate  (endoplasmic reticulum)

75. IPS phospholipase C (651)
   H2O + inositol-P-ceramide B (C26) -> ceramide-2-(C26) + 1D-myo-inositol 1-phosphate  (endoplasmic reticulum)

76. IPS phospholipase C (652)
   H2O + inositol-P-ceramide C (C24) -> ceramide-3-(C24) + 1D-myo-inositol 1-phosphate  (endoplasmic reticulum)

77. IPS phospholipase C (653)
   H2O + inositol-P-ceramide C (C26) -> ceramide-3-(C26) + 1D-myo-inositol 1-phosphate  (endoplasmic reticulum)

78. IPS phospholipase C (654)
   H2O + inositol-P-ceramide D (C24) -> ceramide-4-(C24) + 1D-myo-inositol 1-phosphate  (endoplasmic reticulum)

79. IPS phospholipase C (655)
   H2O + inositol-P-ceramide D (C26) -> ceramide-4-(C26) + 1D-myo-inositol 1-phosphate  (endoplasmic reticulum)

80. serine palmitotransferase (993), EC 2.3.1.50
   palmitoyl-CoA + L-serine -> 3-ketosphinganine + coenzyme A + carbon dioxide  (endoplasmic reticulum)

81. 3-dehydrosphinganine reductase (41), EC 1.1.1.102
   3-ketosphinganine + 2 H+ + NADPH -> NADP(+) + sphinganine  (endoplasmic reticulum)

82. ceramide-1 synthase (24C) (263)
   sphinganine + tetracosanoyl-CoA -> H+ + coenzyme A + ceramide-1-(C24)  (endoplasmic reticulum)

83. ceramide-1 synthase (26C) (264), EC 2.3.1.24
   sphinganine + hexacosanoyl-CoA -> H+ + coenzyme A + ceramide-1-(C26)  (endoplasmic reticulum)

84. phytosphingosine synthesis (922), EC 2.7.1.17
   H+ + NADPH + sphinganine + oxygen -> NADP(+) + H2O + phytosphingosine  (endoplasmic reticulum)

85. sphingolipid long chain base kinase (sphinganine) (1007), EC 2.7.1.91
   sphinganine + ATP -> H+ + sphinganine 1-phosphate + ADP  (endoplasmic reticulum)

86. sphinganine phosphate lyase (1003), EC 4.1.2.27
   sphinganine 1-phosphate -> O-phosphoethanolamine + hexadecanal  (endoplasmic reticulum)

87. sphingoid base-phosphate phosphatase (sphinganine 1-phosphatase) (1005), EC 3.1.3.4
   H2O + sphinganine 1-phosphate -> sphinganine + phosphate  (endoplasmic reticulum)